sucrose biosynthesis III in an organism or community that the file does not name
Subsystem of B22L (wtscott31/megasphaera-mjr8396c-gem), a genome-scale metabolic model of an organism or community that the file does not name. It holds 4 reactions and 1 gene.

1. D-glucose-6-phosphate aldose-ketose-isomerase (rxn00558_c0), EC 5.3.1.9
   D-glucose-6-phosphate <-> D-fructose-6-phosphate  (cytosol)
   Genes: NZ_CP007443_1_242

2. beta-D-Glucose 6-phosphate ketol-isomerase (rxn02380_c0), EC 5.3.1.9
   beta-D-Glucose 6-phosphate <-> D-fructose-6-phosphate  (cytosol)
   Genes: NZ_CP007443_1_242

3. alpha-D-Glucose 6-phosphate ketol-isomerase (rxn01977_c0), EC 5.3.1.9
   D-glucose-6-phosphate <-> beta-D-Glucose 6-phosphate  (cytosol)
   Genes: NZ_CP007443_1_242

4. alpha-D-Glucose 6-phosphate ketol-isomerase (rxn15364_c0), EC 5.3.1.9
   6-O-phosphonato-alpha-D-glucopyranose <-> 6-O-phosphonato-beta-D-fructofuranose  (cytosol)
   Genes: NZ_CP007443_1_242